Mannan Metabolism in an organism or community that the file does not name
Subsystem of SRR9220513.asm1 (Gibbons-Lab/2021_microbiome_course_data), a genome-scale metabolic model of an organism or community that the file does not name. It holds 4 reactions and 1 gene.
The model file names no subsystems; reactions are grouped by the subsystem or pathway that their identifiers have in BiGG, VMH, KEGG or MetaCyc, so a group may be only a fragment of its pathway.

1. Hydrolysis of galactomannan (GALMAN4)
   Galactomannan(n=4 repeat units mannose, alpha-1,4 man) + 3 H2O -> D-Galactose + 3 D-Mannose  (cytosol)
   Genes: k141_154_29

2. Hydrolysis of galactomannan (GALMAN6)
   Galactomannan(n=6 repeat units mannose, alpha-1,4 man) + 5 H2O -> 2 D-Galactose + 4 D-Mannose  (cytosol)
   Genes: k141_154_29

3. Mannase (MANA2)
   H2O + Mannotriose (beta-1,4) -> D-Mannose + Mannobiose (beta-1,4)  (cytosol)

4. Mannase (MANA1)
   H2O + Mannobiose (beta-1,4) -> 2 D-Mannose  (cytosol)